AGORA2 Streptococcus pneumoniae BS457: CoA synthesis
Organism: Streptococcus pneumoniae BS457
11 reactions and 8 genes.

reaction | equation | compartment | EC | gene rule | PMID
acyl-carrier protein synthase | apoprotein + CoA → acyl carrier protein + H+ + adenosine 3,5-bismonophosphate(4-) | cytosol | 2.7.8.7 | CGSSPBS457_RS18855 | -
3-methyl-2-oxobutanoate hydroxymethyltransferase | 3-methyl-2-oxobutanoate + H2O + 5,10-Methylenetetrahydrofolate → 2-Dehydropantoate + 5,6,7,8-Tetrahydrofolate | cytosol | 2.1.2.11 | - | -
2 dehydropantoate 2 reductase | 2-Dehydropantoate + H+ + NADPH ⇌ NADP+ + (R)-Pantoate | cytosol | 1.1.1.169 | CGSSPBS457_RS21260 | -
pantothenate synthase | beta-alanine + ATP + (R)-Pantoate → AMP + H+ + (R)-Pantothenate + Diphosphate | cytosol | 6.3.2.1 | - | -
Pantothenate Kinase | ATP + (R)-Pantothenate → D-4-Phosphopantothenate + ADP + H+ | cytosol | 2.7.1.33 | 512768.4.1639_7.peg | -
Phosphopantothenate-Cysteine Ligase | D-4-Phosphopantothenate + ATP + L-cysteine → N-((R)-4-Phosphopantothenoyl)-L-cysteine + AMP + H+ + Diphosphate | cytosol | 6.3.2.-, 6.3.2.5 | CGSSPBS457_RS15720 | -
Phosphopantothenoylcysteine Decarboxylase | N-((R)-4-Phosphopantothenoyl)-L-cysteine + H+ → CO2 + Pantetheine 4-phosphate | cytosol | 4.1.1.36 | 512768.4.733.peg | -
Phosphopantetheine Adenylyltransferase (Ec 2.7.7.3) | ATP + H+ + Pantetheine 4-phosphate → Dephospho-CoA + Diphosphate | cytosol | - | 512768.4.601_15.peg | -
Dephospho Coenzyme A Kinase | ATP + Dephospho-CoA → ADP + CoA + H+ | cytosol | 2.7.1.24 | 512768.4.1910_12.peg | -
ATP:Pantothenate 4-Phosphotransferase | ATP + pantetheine ⇌ ADP + H+ + Pantetheine 4-phosphate | cytosol | 2.7.1.33 | 512768.4.1639_7.peg | -
(R)-4-Phosphopantothenate:L-Cysteine Ligase Ec:6.3.2.5 | D-4-Phosphopantothenate + CTP + L-cysteine → N-((R)-4-Phosphopantothenoyl)-L-cysteine + CMP + H+ + Diphosphate | cytosol | 6.3.2.5 | 512768.4.734.peg | -